Glycerophospholipid metabolism in an organism or community that the file does not name
Subsystem of lane122s000604_bin.2.o (franciscozorrilla/soil_auxo), a genome-scale metabolic model of an organism or community that the file does not name. It holds 84 reactions and 11 genes.
The model file names no subsystems; reactions are grouped by the subsystem or pathway that their identifiers have in BiGG, VMH, KEGG or MetaCyc, so a group may be only a fragment of its pathway.

reaction | equation | compartment | EC | gene rule | PMID
2AGPEAT180: 2-acyl-glycerophospho-ethanolamine acyltransferase (n-C18:0) | 2-Acyl-sn-glycero-3-phosphoethanolamine (n-C18:0) + ATP + Octadecanoate (n-C18:0) => AMP + Phosphatidylethanolamine (dioctadecanoyl, n-C18:0) + Diphosphate | cytosol | 2.3.1.40 | - | -
2AGPEAT181: 2-acyl-glycerophospho-ethanolamine acyltransferase (n-C18:1) | 2-Acyl-sn-glycero-3-phosphoethanolamine (n-C18:1) + ATP + Octadecenoate (n-C18:1) => AMP + Phosphatidylethanolamine (dioctadec-11-enoyl, n-C18:1) + Diphosphate | cytosol | - | - | -
2AGPGAT140: 2-acyl-glycerophospho-glycerol acyltransferase (n-C14:0) | 2-Acyl-sn-glycero-3-phosphoglycerol (n-C14:0) + ATP + Tetradecanoate (n-C14:0) => AMP + Phosphatidylglycerol (ditetradecanoyl, n-C14:0) + Diphosphate | cytosol | - | - | -
2AGPGAT160: 2-acyl-glycerophospho-glycerol acyltransferase (n-C16:0) | 2-Acyl-sn-glycero-3-phosphoglycerol (n-C16:0) + ATP + Hexadecanoate (n-C16:0) => AMP + Phosphatidylglycerol (dihexadecanoyl, n-C16:0) + Diphosphate | cytosol | - | - | -
ACPPAT120: Acyl-(acyl carrier protein):phosphate acyltransferase (C12:0) | Dodecanoyl-ACP (n-C12:0ACP) + H+ + Phosphate => Acyl carrier protein + Dodecanoly-phosphate (n-C12:0) | cytosol | - | k141_482854_flag_1_multi_2_0000_len_2608_2 or k141_554078_flag_1_multi_1_0000_len_2475_4 | -
APH120: Acylphosphatase (C12:0) | Dodecanoly-phosphate (n-C12:0) + H2O => Dodecanoate (n-C12:0) + 2 H+ + Phosphate | cytosol | - | k141_266826_flag_1_multi_1_9970_len_8247_7 | -
2AGPEAT120: 2-acyl-glycerophospho-ethanolamine acyltransferase (n-C12:0) | 2-Acyl-sn-glycero-3-phosphoethanolamine (n-C12:0) + ATP + Dodecanoate (n-C12:0) => AMP + Phosphatidylethanolamine (didodecanoyl, n-C12:0) + Diphosphate | cytosol | - | - | -
2AGPGAT120: 2-acyl-glycerophospho-glycerol acyltransferase (n-C12:0) | 2-Acyl-sn-glycero-3-phosphoglycerol (n-C12:0) + ATP + Dodecanoate (n-C12:0) => AMP + Phosphatidylglycerol (didodecanoyl, n-C12:0) + Diphosphate | cytosol | - | - | -
ACPPAT141: Acyl-(acyl carrier protein):phosphate acyltransferase (C14:1) | H+ + Phosphate + Cis-tetradec-7-enoyl-[acyl-carrier protein] (n-C14:1) => Acyl carrier protein + Tetradecanoyl-phosphate (n-C14:1) | cytosol | - | k141_482854_flag_1_multi_2_0000_len_2608_2 or k141_554078_flag_1_multi_1_0000_len_2475_4 | -
APH141: Acylphosphatase (C14:1) | H2O + Tetradecanoyl-phosphate (n-C14:1) => 2 H+ + Phosphate + Tetradecenoate (n-C14:1) | cytosol | - | k141_266826_flag_1_multi_1_9970_len_8247_7 | -
2AGPEAT141: 2-acyl-glycerophospho-ethanolamine acyltransferase (n-C14:1) | 2-Acyl-sn-glycero-3-phosphoethanolamine (n-C14:1) + ATP + Tetradecenoate (n-C14:1) => AMP + Phosphatidylethanolamine (ditetradec-7-enoyl, n-C14:1) + Diphosphate | cytosol | - | - | -
ACPPAT161: Acyl-(acyl carrier protein):phosphate acyltransferase (C16:1) | H+ + Cis-hexadec-9-enoyl-[acyl-carrier protein] (n-C16:1) + Phosphate => Acyl carrier protein + Hexadecanoyl-phosphate (n-C16:1) | cytosol | - | k141_482854_flag_1_multi_2_0000_len_2608_2 or k141_554078_flag_1_multi_1_0000_len_2475_4 | -
APH161: Acylphosphatase (C16:1) | H2O + Hexadecanoyl-phosphate (n-C16:1) => 2 H+ + Hexadecenoate (n-C16:1) + Phosphate | cytosol | - | k141_266826_flag_1_multi_1_9970_len_8247_7 | -
2AGPEAT161: 2-acyl-glycerophospho-ethanolamine acyltransferase (n-C16:1) | 2-Acyl-sn-glycero-3-phosphoethanolamine (n-C16:1) + ATP + Hexadecenoate (n-C16:1) => AMP + Phosphatidylethanolamine (dihexadec-9enoyl, n-C16:1) + Diphosphate | cytosol | - | - | -
2AGPGAT161: 2-acyl-glycerophospho-glycerol acyltransferase (n-C16:1) | 2-Acyl-sn-glycero-3-phosphoglycerol (n-C16:1) + ATP + Hexadecenoate (n-C16:1) => AMP + Phosphatidylglycerol (dihexadec-9-enoyl, n-C16:1) + Diphosphate | cytosol | - | - | -
DAGK120: Diacylglycerol kinase (n-C12:0) | 1,2-Diacyl-sn-glycerol (didodecanoyl, n-C12:0) + ATP => ADP + H+ + 1,2-didodecanoyl-sn-glycerol 3-phosphate | cytosol | - | k141_511788_flag_1_multi_1_0000_len_1603_2 or k141_78922_flag_0_multi_3_0000_len_6926_6 | -
DASYN120: CDP-diacylglycerol synthetase (n-C12:0) | CTP + H+ + 1,2-didodecanoyl-sn-glycerol 3-phosphate => CDP-1,2-didodecanoylglycerol + Diphosphate | cytosol | 2.7.7.41 | k141_364249_flag_1_multi_2_0000_len_7741_7 or k141_84881_flag_1_multi_2_0000_len_2372_4 | -
PGSA120: Phosphatidylglycerol synthase (n-C12:0) | CDP-1,2-didodecanoylglycerol + Glycerol 3-phosphate => CMP + H+ + Phosphatidylglycerophosphate (didodecanoyl, n-C12:0) | cytosol | 2.7.8.5 | k141_351190_flag_1_multi_3_0000_len_2690_2 | -
DAGK140: Diacylglycerol kinase (n-C14:0) | 1,2-Diacyl-sn-glycerol (ditetradecanoyl, n-C14:0) + ATP => ADP + H+ + 1,2-ditetradecanoyl-sn-glycerol 3-phosphate | cytosol | - | k141_511788_flag_1_multi_1_0000_len_1603_2 or k141_78922_flag_0_multi_3_0000_len_6926_6 | -
DASYN140: CDP-diacylglycerol synthetase (n-C14:0) | CTP + H+ + 1,2-ditetradecanoyl-sn-glycerol 3-phosphate => CDP-1,2-ditetradecanoylglycerol + Diphosphate | cytosol | 2.7.7.41 | k141_364249_flag_1_multi_2_0000_len_7741_7 or k141_84881_flag_1_multi_2_0000_len_2372_4 | -
PGSA140: Phosphatidylglycerol synthase (n-C14:0) | CDP-1,2-ditetradecanoylglycerol + Glycerol 3-phosphate => CMP + H+ + Phosphatidylglycerophosphate (ditetradecanoyl, n-C14:0) | cytosol | - | k141_351190_flag_1_multi_3_0000_len_2690_2 | -
DAGK141: Diacylglycerol kinase (n-C14:1) | 1,2-Diacyl-sn-glycerol (ditetradec-7-enoyl, n-C14:1) + ATP => ADP + H+ + 1,2-ditetradec-7-enoyl-sn-glycerol 3-phosphate | cytosol | - | k141_511788_flag_1_multi_1_0000_len_1603_2 | -
DASYN141: CDP-diacylglycerol synthetase (n-C14:1) | CTP + H+ + 1,2-ditetradec-7-enoyl-sn-glycerol 3-phosphate => CDP-1,2-ditetradec-7-enoylglycerol + Diphosphate | cytosol | 2.7.7.41 | k141_364249_flag_1_multi_2_0000_len_7741_7 | -
PGSA141: Phosphatidylglycerol synthase (n-C14:1) | CDP-1,2-ditetradec-7-enoylglycerol + Glycerol 3-phosphate => CMP + H+ + Phosphatidylglycerophosphate (ditetradec-7-enoyl, n-C14:1) | cytosol | - | k141_351190_flag_1_multi_3_0000_len_2690_2 | -
PGPP141: Phosphatidylglycerol phosphate phosphatase (n-C14:1) | H2O + Phosphatidylglycerophosphate (ditetradec-7-enoyl, n-C14:1) => Phosphatidylglycerol (ditetradec-7-enoyl, n-C14:1) + Phosphate | cytosol | - | - | -
DAGK160: Diacylglycerol kinase (n-C16:0) | 1,2-Diacyl-sn-glycerol (dihexadecanoyl, n-C16:0) + ATP => ADP + H+ + 1,2-dihexadecanoyl-sn-glycerol 3-phosphate | cytosol | 2.7.1.107 | k141_511788_flag_1_multi_1_0000_len_1603_2 or k141_78922_flag_0_multi_3_0000_len_6926_6 | -
DASYN160: CDP-diacylglycerol synthetase (n-C16:0) | CTP + H+ + 1,2-dihexadecanoyl-sn-glycerol 3-phosphate => CDP-1,2-dihexadecanoylglycerol + Diphosphate | cytosol | 2.7.7.41 | k141_364249_flag_1_multi_2_0000_len_7741_7 or k141_84881_flag_1_multi_2_0000_len_2372_4 | -
PGSA160: Phosphatidylglycerol synthase (n-C16:0) | CDP-1,2-dihexadecanoylglycerol + Glycerol 3-phosphate => CMP + H+ + Phosphatidylglycerophosphate (dihexadecanoyl, n-C16:0) | cytosol | 2.7.8.5 | k141_351190_flag_1_multi_3_0000_len_2690_2 | -
DAGK161: Diacylglycerol kinase (n-C16:1) | 1,2-Diacyl-sn-glycerol (dihexadec-9-enoyl, n-C16:1) + ATP => ADP + H+ + 1,2-dihexadec-9-enoyl-sn-glycerol 3-phosphate | cytosol | - | k141_511788_flag_1_multi_1_0000_len_1603_2 or k141_78922_flag_0_multi_3_0000_len_6926_6 | -
DASYN161: CDP-diacylglycerol synthetase (n-C16:1) | CTP + H+ + 1,2-dihexadec-9-enoyl-sn-glycerol 3-phosphate => CDP-1,2-dihexadec-9-enoylglycerol + Diphosphate | cytosol | 2.7.7.41 | k141_364249_flag_1_multi_2_0000_len_7741_7 or k141_84881_flag_1_multi_2_0000_len_2372_4 | -
PGSA161: Phosphatidylglycerol synthase (n-C16:1) | CDP-1,2-dihexadec-9-enoylglycerol + Glycerol 3-phosphate => CMP + H+ + Phosphatidylglycerophosphate (dihexadec-9-enoyl, n-C16:1) | cytosol | 2.7.8.5 | k141_351190_flag_1_multi_3_0000_len_2690_2 | -
PGPP161: Phosphatidylglycerol phosphate phosphatase (n-C16:1) | H2O + Phosphatidylglycerophosphate (dihexadec-9-enoyl, n-C16:1) => Phosphatidylglycerol (dihexadec-9-enoyl, n-C16:1) + Phosphate | cytosol | 3.1.3.27 | - | -
DAGK180: Diacylglycerol kinase (n-C18:0) | 1,2-Diacyl-sn-glycerol (dioctadecanoyl, n-C18:0) + ATP => ADP + H+ + 1,2-dioctadecanoyl-sn-glycerol 3-phosphate | cytosol | - | k141_511788_flag_1_multi_1_0000_len_1603_2 or k141_78922_flag_0_multi_3_0000_len_6926_6 | -
DASYN180: CDP-diacylglycerol synthetase (n-C18:0) | CTP + H+ + 1,2-dioctadecanoyl-sn-glycerol 3-phosphate => CDP-1,2-dioctadecanoylglycerol + Diphosphate | cytosol | 2.7.7.41 | k141_364249_flag_1_multi_2_0000_len_7741_7 or k141_84881_flag_1_multi_2_0000_len_2372_4 | -
PGSA180: Phosphatidylglycerol synthase (n-C18:0) | CDP-1,2-dioctadecanoylglycerol + Glycerol 3-phosphate => CMP + H+ + Phosphatidylglycerophosphate (dioctadecanoyl, n-C18:0) | cytosol | 2.7.8.5 | k141_351190_flag_1_multi_3_0000_len_2690_2 | -
PGPP180: Phosphatidylglycerol phosphate phosphatase (n-C18:0) | H2O + Phosphatidylglycerophosphate (dioctadecanoyl, n-C18:0) => Phosphatidylglycerol (dioctadecanoyl, n-C18:0) + Phosphate | cytosol | 3.1.3.27 | - | -
DAGK181: Diacylglycerol kinase (n-C18:1) | 1,2-Diacyl-sn-glycerol (dioctadec-11-enoyl, n-C18:1) + ATP => ADP + H+ + 1,2-dioctadec-11-enoyl-sn-glycerol 3-phosphate | cytosol | - | k141_511788_flag_1_multi_1_0000_len_1603_2 or k141_78922_flag_0_multi_3_0000_len_6926_6 | -
DASYN181: CDP-diacylglycerol synthetase (n-C18:1) | CTP + H+ + 1,2-dioctadec-11-enoyl-sn-glycerol 3-phosphate => CDP-1,2-dioctadec-11-enoylglycerol + Diphosphate | cytosol | 2.7.7.41 | k141_364249_flag_1_multi_2_0000_len_7741_7 or k141_84881_flag_1_multi_2_0000_len_2372_4 | -
PGSA181: Phosphatidylglycerol synthase (n-C18:1) | CDP-1,2-dioctadec-11-enoylglycerol + Glycerol 3-phosphate => CMP + H+ + Phosphatidylglycerophosphate (dioctadec-11-enoyl, n-C18:1) | cytosol | 2.7.8.5 | k141_351190_flag_1_multi_3_0000_len_2690_2 | -
PGPP181: Phosphatidylglycerol phosphate phosphatase (n-C18:1) | H2O + Phosphatidylglycerophosphate (dioctadec-11-enoyl, n-C18:1) => Phosphatidylglycerol (dioctadec-11-enoyl, n-C18:1) + Phosphate | cytosol | 3.1.3.27 | - | -
G3PD1ir: Glycerol 3 phosphate dehydrogenase  NAD | Dihydroxyacetone phosphate + H+ + NADH <=> Glycerol 3-phosphate + NAD+ | cytosol | 1.1.1.8, 1.1.1.94 | k141_6723_flag_1_multi_1_9755_len_2752_2 | -
G3PAT120: Glycerol-3-phosphate acyltransferase (C12:0) | Dodecanoyl-ACP (n-C12:0ACP) + Glycerol 3-phosphate => 1-dodecanoyl-sn-glycerol 3-phosphate + Acyl carrier protein | cytosol | 2.3.1.15 | k141_482854_flag_1_multi_2_0000_len_2608_1 or k141_482854_flag_1_multi_2_0000_len_2608_2 | -
AGPAT120: 1-tetradecanoyl-sn-glycerol 3-phosphate O-acyltransferase (n-C12:0) | 1-dodecanoyl-sn-glycerol 3-phosphate + Dodecanoyl-ACP (n-C12:0ACP) => Acyl carrier protein + 1,2-didodecanoyl-sn-glycerol 3-phosphate | cytosol | 2.3.1.51 | - | -
G3PAT161: Glycerol-3-phosphate acyltransferase (C16:1) | Glycerol 3-phosphate + Cis-hexadec-9-enoyl-[acyl-carrier protein] (n-C16:1) => 1-hexadec-9-enoyl-sn-glycerol 3-phosphate + Acyl carrier protein | cytosol | 2.3.1.15 | k141_482854_flag_1_multi_2_0000_len_2608_1 or k141_482854_flag_1_multi_2_0000_len_2608_2 | -
AGPAT161: 1-hexadec-7-enoyl-sn-glycerol 3-phosphate O-acyltransferase (n-C16:1) | 1-hexadec-9-enoyl-sn-glycerol 3-phosphate + Cis-hexadec-9-enoyl-[acyl-carrier protein] (n-C16:1) => Acyl carrier protein + 1,2-dihexadec-9-enoyl-sn-glycerol 3-phosphate | cytosol | 2.3.1.51 | - | -
PAPA120pp: Phosphatidate phosphatase (periplasmic, n-C12:0) | H2O + 1,2-didodecanoyl-sn-glycerol 3-phosphate => 1,2-Diacyl-sn-glycerol (didodecanoyl, n-C12:0) + Phosphate | periplasm | - | - | -
PGPP120pp: Phosphatidylglycerol phosphate phosphatase (periplasm, n-C14:0) | H2O + Phosphatidylglycerophosphate (didodecanoyl, n-C12:0) => Phosphatidylglycerol (didodecanoyl, n-C12:0) + Phosphate | periplasm | 3.1.3.27 | - | -
PLIPA1G120pp: Phospholipase A1 (phosphatidylglycerol, n-C12:0) (periplasm) | H2O + Phosphatidylglycerol (didodecanoyl, n-C12:0) => 2-Acyl-sn-glycero-3-phosphoglycerol (n-C12:0) + Dodecanoate (n-C12:0) + H+ | periplasm | - | - | -
PLIPA2G120pp: Phospholipase A2 (phosphatidylglycerol, n-C12:0) (periplasm) | H2O + Phosphatidylglycerol (didodecanoyl, n-C12:0) => 1-Acyl-sn-glycero-3-phosphoglycerol (n-C12:0) + Dodecanoate (n-C12:0) + H+ | periplasm | - | - | -
LPLIPAL1G120pp: Lysophospholipase L1 (2-acylglycerophosphoglycerol, n-C12:0) (periplasm) | 1-Acyl-sn-glycero-3-phosphoglycerol (n-C12:0) + H2O => Dodecanoate (n-C12:0) + Glycerophosphoglycerol + H+ | periplasm | - | - | -
PGPP140pp: Phosphatidylglycerol phosphate phosphatase (periplasm, n-C14:0) | H2O + Phosphatidylglycerophosphate (ditetradecanoyl, n-C14:0) => Phosphatidylglycerol (ditetradecanoyl, n-C14:0) + Phosphate | periplasm | - | - | -
CLPNS140pp: Cardiolipin synthase (periplasmic, n-C14:0) | 2 Phosphatidylglycerol (ditetradecanoyl, n-C14:0) <=> Cardiolipin (tetratetradecanoyl, n-C14:0) + Glycerol | periplasm | - | k141_195352_flag_1_multi_1_0000_len_1934_1 | -
CLPNH140pp: Cardiolipin hydrolase (periplasm, n-C14:0) | Cardiolipin (tetratetradecanoyl, n-C14:0) + H2O => H+ + 1,2-ditetradecanoyl-sn-glycerol 3-phosphate + Phosphatidylglycerol (ditetradecanoyl, n-C14:0) | periplasm | - | - | -
PAPA140pp: Phosphatidate phosphatase (periplasmic, n-C14:0) | H2O + 1,2-ditetradecanoyl-sn-glycerol 3-phosphate => 1,2-Diacyl-sn-glycerol (ditetradecanoyl, n-C14:0) + Phosphate | periplasm | - | - | -
PLIPA1G140pp: Phospholipase A1 (phosphatidylglycerol, n-C14:0) (periplasm) | H2O + Phosphatidylglycerol (ditetradecanoyl, n-C14:0) => 2-Acyl-sn-glycero-3-phosphoglycerol (n-C14:0) + H+ + Tetradecanoate (n-C14:0) | periplasm | - | - | -
CLPNS141pp: Cardiolipin synthase (periplasmic, n-C14:1) | 2 Phosphatidylglycerol (ditetradec-7-enoyl, n-C14:1) <=> Cardiolipin (tetratetradec-7-enoyl, n-C14:1) + Glycerol | periplasm | - | k141_195352_flag_1_multi_1_0000_len_1934_1 | -
CLPNH141pp: Cardiolipin hydrolase (periplasm, n-C14:1) | Cardiolipin (tetratetradec-7-enoyl, n-C14:1) + H2O => H+ + 1,2-ditetradec-7-enoyl-sn-glycerol 3-phosphate + Phosphatidylglycerol (ditetradec-7-enoyl, n-C14:1) | periplasm | - | - | -
PAPA141pp: Phosphatidate phosphatase (periplasmic, n-C14:1) | H2O + 1,2-ditetradec-7-enoyl-sn-glycerol 3-phosphate => 1,2-Diacyl-sn-glycerol (ditetradec-7-enoyl, n-C14:1) + Phosphate | periplasm | - | - | -
CLPNS160pp: Cardiolipin synthase (periplasmic, n-C16:0) | 2 Phosphatidylglycerol (dihexadecanoyl, n-C16:0) <=> Cardiolipin (tetrahexadecanoyl, n-C16:0) + Glycerol | periplasm | - | k141_195352_flag_1_multi_1_0000_len_1934_1 | -
CLPNH160pp: Cardiolipin hydrolase (periplasm, n-C16:0) | Cardiolipin (tetrahexadecanoyl, n-C16:0) + H2O => H+ + 1,2-dihexadecanoyl-sn-glycerol 3-phosphate + Phosphatidylglycerol (dihexadecanoyl, n-C16:0) | periplasm | - | - | -
PAPA160pp: Phosphatidate phosphatase (periplasmic, n-C16:0) | H2O + 1,2-dihexadecanoyl-sn-glycerol 3-phosphate => 1,2-Diacyl-sn-glycerol (dihexadecanoyl, n-C16:0) + Phosphate | periplasm | 3.1.3.4 | - | -
PLIPA1G160pp: Phospholipase A1 (phosphatidylglycerol, n-C16:0) (periplasm) | H2O + Phosphatidylglycerol (dihexadecanoyl, n-C16:0) => 2-Acyl-sn-glycero-3-phosphoglycerol (n-C16:0) + H+ + Hexadecanoate (n-C16:0) | periplasm | - | - | -
CLPNS161pp: Cardiolipin synthase (periplasmic, n-C16:1) | 2 Phosphatidylglycerol (dihexadec-9-enoyl, n-C16:1) <=> Cardiolipin (tetrahexadec-9-enoyl, n-C16:1) + Glycerol | periplasm | - | k141_195352_flag_1_multi_1_0000_len_1934_1 | -
CLPNH161pp: Cardiolipin hydrolase (periplasm, n-C16:1) | Cardiolipin (tetrahexadec-9-enoyl, n-C16:1) + H2O => H+ + 1,2-dihexadec-9-enoyl-sn-glycerol 3-phosphate + Phosphatidylglycerol (dihexadec-9-enoyl, n-C16:1) | periplasm | - | - | -
PAPA161pp: Phosphatidate phosphatase (periplasmic, n-C16:1) | H2O + 1,2-dihexadec-9-enoyl-sn-glycerol 3-phosphate => 1,2-Diacyl-sn-glycerol (dihexadec-9-enoyl, n-C16:1) + Phosphate | periplasm | - | - | -
PLIPA2A161pp: Phospholipase A2 (phosphatidate, n-C16:1) (periplasm) | H2O + 1,2-dihexadec-9-enoyl-sn-glycerol 3-phosphate => 1-hexadec-9-enoyl-sn-glycerol 3-phosphate + H+ + Hexadecenoate (n-C16:1) | periplasm | - | - | -
LPLIPAL1A161pp: Lysophospholipase L1 (2-acylglycerophosphotidate, n-C16:1) (periplasm) | 1-hexadec-9-enoyl-sn-glycerol 3-phosphate + H2O => Glycerol 3-phosphate + H+ + Hexadecenoate (n-C16:1) | periplasm | - | - | -
PLIPA1G161pp: Phospholipase A1 (phosphatidylglycerol, n-C16:1) (periplasm) | H2O + Phosphatidylglycerol (dihexadec-9-enoyl, n-C16:1) => 2-Acyl-sn-glycero-3-phosphoglycerol (n-C16:1) + H+ + Hexadecenoate (n-C16:1) | periplasm | - | - | -
CLPNS180pp: Cardiolipin synthase (periplasmic, n-C18:0) | 2 Phosphatidylglycerol (dioctadecanoyl, n-C18:0) <=> Cardiolipin (tetraoctadecanoyl, n-C18:0) + Glycerol | periplasm | - | k141_195352_flag_1_multi_1_0000_len_1934_1 | -
CLPNH180pp: Cardiolipin hydrolase (periplasm, n-C18:0) | Cardiolipin (tetraoctadecanoyl, n-C18:0) + H2O => H+ + 1,2-dioctadecanoyl-sn-glycerol 3-phosphate + Phosphatidylglycerol (dioctadecanoyl, n-C18:0) | periplasm | - | - | -
PAPA180pp: Phosphatidate phosphatase (periplasmic, n-C18:0) | H2O + 1,2-dioctadecanoyl-sn-glycerol 3-phosphate => 1,2-Diacyl-sn-glycerol (dioctadecanoyl, n-C18:0) + Phosphate | periplasm | - | - | -
CLPNS181pp: Cardiolipin synthase (periplasmic, n-C18:1) | 2 Phosphatidylglycerol (dioctadec-11-enoyl, n-C18:1) <=> Cardiolipin (tetraoctadec-11-enoyl, n-C18:1) + Glycerol | periplasm | - | k141_195352_flag_1_multi_1_0000_len_1934_1 | -
CLPNH181pp: Cardiolipin hydrolase (periplasm, n-C18:1) | Cardiolipin (tetraoctadec-11-enoyl, n-C18:1) + H2O => H+ + 1,2-dioctadec-11-enoyl-sn-glycerol 3-phosphate + Phosphatidylglycerol (dioctadec-11-enoyl, n-C18:1) | periplasm | - | - | -
PAPA181pp: Phosphatidate phosphatase (periplasmic, n-C18:1) | H2O + 1,2-dioctadec-11-enoyl-sn-glycerol 3-phosphate => 1,2-Diacyl-sn-glycerol (dioctadec-11-enoyl, n-C18:1) + Phosphate | periplasm | - | - | -
PGPP141pp: Phosphatidylglycerol phosphate phosphatase (periplasm, n-C14:1) | H2O + Phosphatidylglycerophosphate (ditetradec-7-enoyl, n-C14:1) => Phosphatidylglycerol (ditetradec-7-enoyl, n-C14:1) + Phosphate | periplasm | - | - | -
PGPP160pp: Phosphatidylglycerol phosphate phosphatase (periplasm, n-C16:0) | H2O + Phosphatidylglycerophosphate (dihexadecanoyl, n-C16:0) => Phosphatidylglycerol (dihexadecanoyl, n-C16:0) + Phosphate | periplasm | 3.1.3.27 | - | -
PGPP161pp: Phosphatidylglycerol phosphate phosphatase (periplasm, n-C16:1) | H2O + Phosphatidylglycerophosphate (dihexadec-9-enoyl, n-C16:1) => Phosphatidylglycerol (dihexadec-9-enoyl, n-C16:1) + Phosphate | periplasm | 3.1.3.27 | - | -
PGPP180pp: Phosphatidylglycerol phosphate phosphatase (periplasm, n-C18:0) | H2O + Phosphatidylglycerophosphate (dioctadecanoyl, n-C18:0) => Phosphatidylglycerol (dioctadecanoyl, n-C18:0) + Phosphate | periplasm | 3.1.3.27 | - | -
PGPP181pp: Phosphatidylglycerol phosphate phosphatase (periplasm, n-C18:1) | H2O + Phosphatidylglycerophosphate (dioctadec-11-enoyl, n-C18:1) => Phosphatidylglycerol (dioctadec-11-enoyl, n-C18:1) + Phosphate | periplasm | 3.1.3.27 | - | -
PLIPA1E120pp: Phospholipase A1 (phosphatidylethanolamine, n-C12:0) (periplasm) | H2O + Phosphatidylethanolamine (didodecanoyl, n-C12:0) => 2-Acyl-sn-glycero-3-phosphoethanolamine (n-C12:0) + Dodecanoate (n-C12:0) + H+ | periplasm | - | - | -
PLIPA1E141pp: Phospholipase A1 (phosphatidylethanolamine, n-C14:1) (periplasm) | H2O + Phosphatidylethanolamine (ditetradec-7-enoyl, n-C14:1) => 2-Acyl-sn-glycero-3-phosphoethanolamine (n-C14:1) + H+ + Tetradecenoate (n-C14:1) | periplasm | - | - | -
PLIPA1E161pp: Phospholipase A1 (phosphatidylethanolamine, n-C16:1) (periplasm) | H2O + Phosphatidylethanolamine (dihexadec-9enoyl, n-C16:1) => 2-Acyl-sn-glycero-3-phosphoethanolamine (n-C16:1) + H+ + Hexadecenoate (n-C16:1) | periplasm | - | - | -
PLIPA1E180pp: Phospholipase A1 (phosphatidylethanolamine, n-C18:0) (periplasm) | H2O + Phosphatidylethanolamine (dioctadecanoyl, n-C18:0) => 2-Acyl-sn-glycero-3-phosphoethanolamine (n-C18:0) + H+ + Octadecanoate (n-C18:0) | periplasm | 3.1.1.32 | - | -
PLIPA1E181pp: Phospholipase A1 (phosphatidylethanolamine, n-C18:1) (periplasm) | H2O + Phosphatidylethanolamine (dioctadec-11-enoyl, n-C18:1) => 2-Acyl-sn-glycero-3-phosphoethanolamine (n-C18:1) + H+ + Octadecenoate (n-C18:1) | periplasm | - | - | -

Genes: k141_482854_flag_1_multi_2_0000_len_2608_2, k141_554078_flag_1_multi_1_0000_len_2475_4, k141_266826_flag_1_multi_1_9970_len_8247_7, k141_195352_flag_1_multi_1_0000_len_1934_1, k141_511788_flag_1_multi_1_0000_len_1603_2, k141_78922_flag_0_multi_3_0000_len_6926_6, k141_364249_flag_1_multi_2_0000_len_7741_7, k141_84881_flag_1_multi_2_0000_len_2372_4, k141_482854_flag_1_multi_2_0000_len_2608_1, k141_6723_flag_1_multi_1_9755_len_2752_2, k141_351190_flag_1_multi_3_0000_len_2690_2